MetaCyc:pyrimidine deoxyribonucleotides de novo biosynthesis II in an organism or community that the file does not name
Subsystem of Model Exported from COBRA Toolbox (emilpaulitz/PCM), a genome-scale metabolic model of an organism or community that the file does not name. It holds 5 reactions and 3 genes.

- Adenosine 5-triphosphate + H+, proton + dTDP <-> Adenosine 5-diphosphate + dTTP in the chloroplast. ATP:dTDP phosphotransferase (EC 2.7.4.6), encoded by At4g11010 or At4g23900 or At5g63310. Rhea 27682, 27683; KEGG R02093; MetaNetX MNXR101937.
- Adenosine 5-triphosphate + H+, proton + dTMP -> Adenosine 5-diphosphate + dTDP in the chloroplast. ATP:dTMP phosphotransferase (EC 2.7.4.12, 2.7.4.9), no gene assigned. Rhea 13517, 13518; KEGG R02094; MetaNetX MNXR97804. Imported from aragem model, gpr from Uniprot
- H2O, water + H+, proton + dUTP -> Diphosphate, Pyrophosphate + dUMP in the chloroplast. dUTP nucleotidohydrolase (EC 3.6.1.23), no gene assigned. Rhea 10248, 10249; KEGG R02100; MetaNetX MNXR97822. Evidence and GPR from Uniprot or BRENDA
- Formate + Uridine triphosphate + H+, proton -> H2O, water + CO2, carbon dioxide + dUTP in the chloroplast. UTP:formate 2'-oxidoreductase (EC 1.1.98.6), no gene assigned. Rhea 51628, 51629; KEGG R11635; MetaNetX MNXR123408. Evidence and GPR from Uniprot or BRENDA
- H2O, water + dCTP -> Ammonia + 3 H+, proton + dUTP in the chloroplast. dCTP aminohydrolase (EC 3.5.4.13), no gene assigned. Rhea 22680, 22681; KEGG R02325; MetaNetX MNXR155694. Evidence and GPR from Uniprot or BRENDA